A KEGG organism pathway
Organism: Stutzerimonas stutzeri CCUG 29243 (Prokaryotes > Bacteria > other Gammaproteobacteria > Stutzerimonas)
Derived from the reference map by orthology, which does not show that the pathway is active here.

[Reaction sequence 1]
1. Acetyl-[acyl-carrier protein] + Malonyl-[acyl-carrier protein] => Acetoacetyl-[acp]. Acetyl-[acyl-carrier protein] + Malonyl-[acyl-carrier protein] <=> Acetoacetyl-[acp] + CO2 + Acyl-carrier protein (R04355, EC 2.3.1.179, 2.3.1.41). Catalysed by 3-oxoacyl-[acyl-carrier-protein] synthase I: A458_11380; 3-oxoacyl-[acyl-carrier-protein] synthase II: A458_13855.
2. Acetoacetyl-[acp] => (3R)-3-Hydroxybutanoyl-[acyl-carrier protein]. (3R)-3-Hydroxybutanoyl-[acyl-carrier protein] + NADP+ <=> Acetoacetyl-[acp] + NADPH + H+ (R04533, EC 1.1.1.100). Catalysed by 3-oxoacyl-[acyl-carrier protein] reductase: fabG (A458_04925), A458_10800, fabG (A458_13865).
3. (3R)-3-Hydroxybutanoyl-[acyl-carrier protein] => But-2-enoyl-[acyl-carrier protein]. (3R)-3-Hydroxybutanoyl-[acyl-carrier protein] <=> But-2-enoyl-[acyl-carrier protein] + H2O (R04428, EC 4.2.1.59). Catalysed by 3-hydroxyacyl-[acyl-carrier protein] dehydratase / trans-2-decenoyl-[acyl-carrier protein] isomerase: A458_11375; 3-hydroxyacyl-[acyl-carrier-protein] dehydratase: fabZ (A458_08310).
4. But-2-enoyl-[acyl-carrier protein] => Butyryl-[acp]. Butyryl-[acp] + NAD+ <=> But-2-enoyl-[acyl-carrier protein] + NADH + H+ (R04429, EC 1.3.1.9). Catalysed by enoyl-[acyl-carrier protein] reductase I: A458_09475. Alternatively: Butyryl-[acp] + NADP+ <=> But-2-enoyl-[acyl-carrier protein] + NADPH + H+ (R04430, EC 1.3.1.10). Catalysed by enoyl-[acyl-carrier protein] reductase I: A458_09475.
5. Butyryl-[acp] + Malonyl-[acyl-carrier protein] => 3-Oxohexanoyl-[acp]. Butyryl-[acp] + Malonyl-[acyl-carrier protein] <=> 3-Oxohexanoyl-[acp] + CO2 + Acyl-carrier protein (R04952, EC 2.3.1.179, 2.3.1.41). Catalysed by 3-oxoacyl-[acyl-carrier-protein] synthase I: A458_11380; 3-oxoacyl-[acyl-carrier-protein] synthase II: A458_13855.
6. 3-Oxohexanoyl-[acp] => (3R)-3-Hydroxyhexanoyl-[acyl-carrier protein]. (3R)-3-Hydroxyhexanoyl-[acyl-carrier protein] + NADP+ <=> 3-Oxohexanoyl-[acp] + NADPH + H+ (R04953, EC 1.1.1.100). Catalysed by 3-oxoacyl-[acyl-carrier protein] reductase: fabG, A458_10800.
7. (3R)-3-Hydroxyhexanoyl-[acyl-carrier protein] => trans-Hex-2-enoyl-[acp]. (3R)-3-Hydroxyhexanoyl-[acyl-carrier protein] <=> trans-Hex-2-enoyl-[acp] + H2O (R04954, EC 4.2.1.59). Catalysed by 3-hydroxyacyl-[acyl-carrier protein] dehydratase / trans-2-decenoyl-[acyl-carrier protein] isomerase: A458_11375; 3-hydroxyacyl-[acyl-carrier-protein] dehydratase: fabZ.
8. trans-Hex-2-enoyl-[acp] => Hexanoyl-[acp]. Hexanoyl-[acp] + NAD+ <=> trans-Hex-2-enoyl-[acp] + NADH + H+ (R04955, EC 1.3.1.9). Catalysed by enoyl-[acyl-carrier protein] reductase I: A458_09475. Alternatively: Hexanoyl-[acp] + NADP+ <=> trans-Hex-2-enoyl-[acp] + NADPH + H+ (R04956, EC 1.3.1.10). Catalysed by enoyl-[acyl-carrier protein] reductase I: A458_09475.
9. Hexanoyl-[acp] + Malonyl-[acyl-carrier protein] => 3-Oxooctanoyl-[acp]. Hexanoyl-[acp] + Malonyl-[acyl-carrier protein] <=> 3-Oxooctanoyl-[acp] + CO2 + Acyl-carrier protein (R04957, EC 2.3.1.179, 2.3.1.41). Catalysed by 3-oxoacyl-[acyl-carrier-protein] synthase I: A458_11380; 3-oxoacyl-[acyl-carrier-protein] synthase II: A458_13855.
10. 3-Oxooctanoyl-[acp] => (3R)-3-Hydroxyoctanoyl-[acyl-carrier protein]. (3R)-3-Hydroxyoctanoyl-[acyl-carrier protein] + NADP+ <=> 3-Oxooctanoyl-[acp] + NADPH + H+ (R04536, EC 1.1.1.100). Catalysed by 3-oxoacyl-[acyl-carrier protein] reductase: fabG, A458_10800.
11. (3R)-3-Hydroxyoctanoyl-[acyl-carrier protein] => trans-Oct-2-enoyl-[acp]. (3R)-3-Hydroxyoctanoyl-[acyl-carrier protein] <=> trans-Oct-2-enoyl-[acp] + H2O (R04537, EC 4.2.1.59). Catalysed by 3-hydroxyacyl-[acyl-carrier protein] dehydratase / trans-2-decenoyl-[acyl-carrier protein] isomerase: A458_11375; 3-hydroxyacyl-[acyl-carrier-protein] dehydratase: fabZ.
12. trans-Oct-2-enoyl-[acp] => Octanoyl-[acp]. Octanoyl-[acp] + NAD+ <=> trans-Oct-2-enoyl-[acp] + NADH + H+ (R04958, EC 1.3.1.9). Catalysed by enoyl-[acyl-carrier protein] reductase I: A458_09475. Alternatively: Octanoyl-[acp] + NADP+ <=> trans-Oct-2-enoyl-[acp] + NADPH + H+ (R04959, EC 1.3.1.10). Catalysed by enoyl-[acyl-carrier protein] reductase I: A458_09475.
13. Octanoyl-[acp] + Malonyl-[acyl-carrier protein] => 3-Oxodecanoyl-[acp]. Octanoyl-[acp] + Malonyl-[acyl-carrier protein] <=> 3-Oxodecanoyl-[acp] + CO2 + Acyl-carrier protein (R04960, EC 2.3.1.179, 2.3.1.41). Catalysed by 3-oxoacyl-[acyl-carrier-protein] synthase I: A458_11380; 3-oxoacyl-[acyl-carrier-protein] synthase II: A458_13855.
14. 3-Oxodecanoyl-[acp] => (3R)-3-Hydroxydecanoyl-[acyl-carrier protein]. (3R)-3-Hydroxydecanoyl-[acyl-carrier protein] + NADP+ <=> 3-Oxodecanoyl-[acp] + NADPH (R04534, EC 1.1.1.100). Catalysed by 3-oxoacyl-[acyl-carrier protein] reductase: fabG, A458_10800.
15. (3R)-3-Hydroxydecanoyl-[acyl-carrier protein] => trans-Dec-2-enoyl-[acp]. (3R)-3-Hydroxydecanoyl-[acyl-carrier protein] <=> trans-Dec-2-enoyl-[acp] + H2O (R04535, EC 4.2.1.59). Catalysed by 3-hydroxyacyl-[acyl-carrier protein] dehydratase / trans-2-decenoyl-[acyl-carrier protein] isomerase: A458_11375; 3-hydroxyacyl-[acyl-carrier-protein] dehydratase: fabZ.
16. trans-Dec-2-enoyl-[acp] => Decanoyl-[acp]. Decanoyl-[acp] + NAD+ <=> trans-Dec-2-enoyl-[acp] + NADH + H+ (R04961, EC 1.3.1.9). Catalysed by enoyl-[acyl-carrier protein] reductase I: A458_09475. Alternatively: Decanoyl-[acp] + NADP+ <=> trans-Dec-2-enoyl-[acp] + NADPH + H+ (R04962, EC 1.3.1.10). Catalysed by enoyl-[acyl-carrier protein] reductase I: A458_09475.
17. Decanoyl-[acp] + Malonyl-[acyl-carrier protein] => 3-Oxododecanoyl-[acp]. Decanoyl-[acp] + Malonyl-[acyl-carrier protein] <=> 3-Oxododecanoyl-[acp] + CO2 + Acyl-carrier protein (R04963, EC 2.3.1.179, 2.3.1.41). Catalysed by 3-oxoacyl-[acyl-carrier-protein] synthase I: A458_11380; 3-oxoacyl-[acyl-carrier-protein] synthase II: A458_13855.
18. 3-Oxododecanoyl-[acp] => (3R)-3-Hydroxydodecanoyl-[acyl-carrier protein]. (3R)-3-Hydroxydodecanoyl-[acyl-carrier protein] + NADP+ <=> 3-Oxododecanoyl-[acp] + NADPH + H+ (R04964, EC 1.1.1.100). Catalysed by 3-oxoacyl-[acyl-carrier protein] reductase: fabG, A458_10800.
19. (3R)-3-Hydroxydodecanoyl-[acyl-carrier protein] => trans-Dodec-2-enoyl-[acp]. (3R)-3-Hydroxydodecanoyl-[acyl-carrier protein] <=> trans-Dodec-2-enoyl-[acp] + H2O (R04965, EC 4.2.1.59). Catalysed by 3-hydroxyacyl-[acyl-carrier protein] dehydratase / trans-2-decenoyl-[acyl-carrier protein] isomerase: A458_11375; 3-hydroxyacyl-[acyl-carrier-protein] dehydratase: fabZ.
20. trans-Dodec-2-enoyl-[acp] => Dodecanoyl-[acyl-carrier protein]. Dodecanoyl-[acyl-carrier protein] + NAD+ <=> trans-Dodec-2-enoyl-[acp] + NADH + H+ (R04724, EC 1.3.1.9). Catalysed by enoyl-[acyl-carrier protein] reductase I: A458_09475. Alternatively: Dodecanoyl-[acyl-carrier protein] + NADP+ <=> trans-Dodec-2-enoyl-[acp] + NADPH + H+ (R04725, EC 1.3.1.10). Catalysed by enoyl-[acyl-carrier protein] reductase I: A458_09475.
21. Dodecanoyl-[acyl-carrier protein] + Malonyl-[acyl-carrier protein] => 3-Oxotetradecanoyl-[acp]. Dodecanoyl-[acyl-carrier protein] + Malonyl-[acyl-carrier protein] <=> 3-Oxotetradecanoyl-[acp] + CO2 + Acyl-carrier protein (R04726, EC 2.3.1.179, 2.3.1.41). Catalysed by 3-oxoacyl-[acyl-carrier-protein] synthase I: A458_11380; 3-oxoacyl-[acyl-carrier-protein] synthase II: A458_13855.
22. 3-Oxotetradecanoyl-[acp] => (3R)-3-Hydroxytetradecanoyl-[acyl-carrier protein]. (3R)-3-Hydroxytetradecanoyl-[acyl-carrier protein] + NADP+ <=> 3-Oxotetradecanoyl-[acp] + NADPH + H+ (R04566, EC 1.1.1.100). Catalysed by 3-oxoacyl-[acyl-carrier protein] reductase: fabG, A458_10800.
23. (3R)-3-Hydroxytetradecanoyl-[acyl-carrier protein] => trans-Tetradec-2-enoyl-[acp]. (3R)-3-Hydroxytetradecanoyl-[acyl-carrier protein] <=> trans-Tetradec-2-enoyl-[acp] + H2O (R04568, EC 4.2.1.59). Catalysed by 3-hydroxyacyl-[acyl-carrier protein] dehydratase / trans-2-decenoyl-[acyl-carrier protein] isomerase: A458_11375; 3-hydroxyacyl-[acyl-carrier-protein] dehydratase: fabZ.
24. trans-Tetradec-2-enoyl-[acp] => Tetradecanoyl-[acp]. Tetradecanoyl-[acp] + NAD+ <=> trans-Tetradec-2-enoyl-[acp] + NADH + H+ (R04966, EC 1.3.1.9). Catalysed by enoyl-[acyl-carrier protein] reductase I: A458_09475. Alternatively: Tetradecanoyl-[acp] + NADP+ <=> trans-Tetradec-2-enoyl-[acp] + NADPH + H+ (R04967, EC 1.3.1.10). Catalysed by enoyl-[acyl-carrier protein] reductase I: A458_09475.
25. Tetradecanoyl-[acp] + Malonyl-[acyl-carrier protein] => 3-Oxohexadecanoyl-[acp]. Tetradecanoyl-[acp] + Malonyl-[acyl-carrier protein] <=> 3-Oxohexadecanoyl-[acp] + CO2 + Acyl-carrier protein (R04968, EC 2.3.1.179, 2.3.1.41). Catalysed by 3-oxoacyl-[acyl-carrier-protein] synthase I: A458_11380; 3-oxoacyl-[acyl-carrier-protein] synthase II: A458_13855.
26. 3-Oxohexadecanoyl-[acp] => (3R)-3-Hydroxypalmitoyl-[acyl-carrier protein]. (3R)-3-Hydroxypalmitoyl-[acyl-carrier protein] + NADP+ <=> 3-Oxohexadecanoyl-[acp] + NADPH + H+ (R04543, EC 1.1.1.100). Catalysed by 3-oxoacyl-[acyl-carrier protein] reductase: fabG, A458_10800.
27. (3R)-3-Hydroxypalmitoyl-[acyl-carrier protein] => trans-Hexadec-2-enoyl-[acp]. (3R)-3-Hydroxypalmitoyl-[acyl-carrier protein] <=> trans-Hexadec-2-enoyl-[acp] + H2O (R04544, EC 4.2.1.59). Catalysed by 3-hydroxyacyl-[acyl-carrier protein] dehydratase / trans-2-decenoyl-[acyl-carrier protein] isomerase: A458_11375; 3-hydroxyacyl-[acyl-carrier-protein] dehydratase: fabZ.
28. trans-Hexadec-2-enoyl-[acp] => Hexadecanoyl-[acp]. Hexadecanoyl-[acp] + NAD+ <=> trans-Hexadec-2-enoyl-[acp] + NADH + H+ (R04969, EC 1.3.1.9). Catalysed by enoyl-[acyl-carrier protein] reductase I: A458_09475. Alternatively: Hexadecanoyl-[acp] + NADP+ <=> trans-Hexadec-2-enoyl-[acp] + NADPH + H+ (R04970, EC 1.3.1.10). Catalysed by enoyl-[acyl-carrier protein] reductase I: A458_09475.

[Reaction sequence 2]
1. Palmitoyl-CoA => trans-Hexadec-2-enoyl-CoA. Palmitoyl-CoA + FAD <=> trans-Hexadec-2-enoyl-CoA + FADH2 (R01279, EC 1.3.8.7, 1.3.99.-). Catalysed by acyl-CoA dehydrogenase: A458_03695, A458_09810, A458_12235; acyl-CoA dehydrogenase: fadE (A458_09040).
2. trans-Hexadec-2-enoyl-CoA <=> (S)-3-Hydroxyhexadecanoyl-CoA. (S)-3-Hydroxyhexadecanoyl-CoA <=> trans-Hexadec-2-enoyl-CoA + H2O (R04738, EC 4.2.1.17). Catalysed by enoyl-CoA hydratase: A458_09075, A458_09540, A458_11210; 3-hydroxyacyl-CoA dehydrogenase / enoyl-CoA hydratase / 3-hydroxybutyryl-CoA epimerase / enoyl-CoA isomerase: fadB (A458_12155).
3. (S)-3-Hydroxyhexadecanoyl-CoA <=> 3-Oxopalmitoyl-CoA. (S)-3-Hydroxyhexadecanoyl-CoA + NAD+ <=> 3-Oxopalmitoyl-CoA + NADH + H+ (R04737, EC 1.1.1.35). Catalysed by 3-hydroxyacyl-CoA dehydrogenase / enoyl-CoA hydratase / 3-hydroxybutyryl-CoA epimerase / enoyl-CoA isomerase: fadB; 3-hydroxyacyl-CoA dehydrogenase: A458_20855.
4. 3-Oxopalmitoyl-CoA <=> Tetradecanoyl-CoA + Acetyl-CoA. Tetradecanoyl-CoA + Acetyl-CoA <=> CoA + 3-Oxopalmitoyl-CoA (R03991, EC 2.3.1.16). Catalysed by acetyl-CoA acyltransferase: fadA (A458_12150), A458_13290.
5. Tetradecanoyl-CoA => trans-Tetradec-2-enoyl-CoA. Tetradecanoyl-CoA + FAD <=> trans-Tetradec-2-enoyl-CoA + FADH2 (R03990, EC 1.3.8.7, 1.3.99.-). Catalysed by acyl-CoA dehydrogenase: A458_03695, A458_09810, A458_12235; acyl-CoA dehydrogenase: fadE.
6. trans-Tetradec-2-enoyl-CoA <=> (S)-3-Hydroxytetradecanoyl-CoA. (S)-3-Hydroxytetradecanoyl-CoA <=> trans-Tetradec-2-enoyl-CoA + H2O (R04740, EC 4.2.1.17). Catalysed by enoyl-CoA hydratase: A458_09075, A458_09540, A458_11210; 3-hydroxyacyl-CoA dehydrogenase / enoyl-CoA hydratase / 3-hydroxybutyryl-CoA epimerase / enoyl-CoA isomerase: fadB.
7. (S)-3-Hydroxytetradecanoyl-CoA <=> 3-Oxotetradecanoyl-CoA. (S)-3-Hydroxytetradecanoyl-CoA + NAD+ <=> 3-Oxotetradecanoyl-CoA + NADH (R04739, EC 1.1.1.35). Catalysed by 3-hydroxyacyl-CoA dehydrogenase / enoyl-CoA hydratase / 3-hydroxybutyryl-CoA epimerase / enoyl-CoA isomerase: fadB; 3-hydroxyacyl-CoA dehydrogenase: A458_20855.
8. 3-Oxotetradecanoyl-CoA <=> Lauroyl-CoA + Acetyl-CoA. Lauroyl-CoA + Acetyl-CoA <=> CoA + 3-Oxotetradecanoyl-CoA (R03858, EC 2.3.1.16). Catalysed by acetyl-CoA acyltransferase: fadA, A458_13290.
9. Lauroyl-CoA => 2-trans-Dodecenoyl-CoA. Lauroyl-CoA + FAD <=> 2-trans-Dodecenoyl-CoA + FADH2 (R03857, EC 1.3.8.7, 1.3.99.-). Catalysed by acyl-CoA dehydrogenase: A458_03695, A458_09810, A458_12235; acyl-CoA dehydrogenase: fadE.
10. 2-trans-Dodecenoyl-CoA <=> (S)-3-Hydroxydodecanoyl-CoA. (S)-3-Hydroxydodecanoyl-CoA <=> 2-trans-Dodecenoyl-CoA + H2O (R04170, EC 4.2.1.17). Catalysed by enoyl-CoA hydratase: A458_09075, A458_09540, A458_11210; 3-hydroxyacyl-CoA dehydrogenase / enoyl-CoA hydratase / 3-hydroxybutyryl-CoA epimerase / enoyl-CoA isomerase: fadB.
11. (S)-3-Hydroxydodecanoyl-CoA <=> 3-Oxododecanoyl-CoA. (S)-3-Hydroxydodecanoyl-CoA + NAD+ <=> 3-Oxododecanoyl-CoA + NADH + H+ (R04741, EC 1.1.1.35). Catalysed by 3-hydroxyacyl-CoA dehydrogenase / enoyl-CoA hydratase / 3-hydroxybutyryl-CoA epimerase / enoyl-CoA isomerase: fadB; 3-hydroxyacyl-CoA dehydrogenase: A458_20855.
12. 3-Oxododecanoyl-CoA <=> Decanoyl-CoA + Acetyl-CoA. Decanoyl-CoA + Acetyl-CoA <=> CoA + 3-Oxododecanoyl-CoA (R04742, EC 2.3.1.16). Catalysed by acetyl-CoA acyltransferase: fadA, A458_13290.
13. Decanoyl-CoA => trans-Dec-2-enoyl-CoA. Decanoyl-CoA + FAD <=> trans-Dec-2-enoyl-CoA + FADH2 (R04754, EC 1.3.8.7, 1.3.99.-). Catalysed by acyl-CoA dehydrogenase: A458_03695, A458_09810, A458_12235; acyl-CoA dehydrogenase: fadE.
14. trans-Dec-2-enoyl-CoA <=> (S)-Hydroxydecanoyl-CoA. (S)-Hydroxydecanoyl-CoA <=> trans-Dec-2-enoyl-CoA + H2O (R04744, EC 4.2.1.17). Catalysed by enoyl-CoA hydratase: A458_09075, A458_09540, A458_11210; 3-hydroxyacyl-CoA dehydrogenase / enoyl-CoA hydratase / 3-hydroxybutyryl-CoA epimerase / enoyl-CoA isomerase: fadB.
15. (S)-Hydroxydecanoyl-CoA <=> 3-Oxodecanoyl-CoA. (S)-Hydroxydecanoyl-CoA + NAD+ <=> 3-Oxodecanoyl-CoA + NADH + H+ (R04743, EC 1.1.1.35). Catalysed by 3-hydroxyacyl-CoA dehydrogenase: A458_20855.
16. 3-Oxodecanoyl-CoA <=> Octanoyl-CoA + Acetyl-CoA. Octanoyl-CoA + Acetyl-CoA <=> CoA + 3-Oxodecanoyl-CoA (R03778, EC 2.3.1.16). Catalysed by acetyl-CoA acyltransferase: fadA, A458_13290.
17. Octanoyl-CoA => trans-Oct-2-enoyl-CoA. Octanoyl-CoA + FAD <=> trans-Oct-2-enoyl-CoA + FADH2 (R03777, EC 1.3.8.7, 1.3.99.-). Catalysed by acyl-CoA dehydrogenase: A458_03695, A458_09810, A458_12235; acyl-CoA dehydrogenase: fadE.
18. trans-Oct-2-enoyl-CoA <=> (S)-3-Hydroxyoctanoyl-CoA. (S)-3-Hydroxyoctanoyl-CoA <=> trans-Oct-2-enoyl-CoA + H2O (R04746, EC 4.2.1.17). Catalysed by enoyl-CoA hydratase: A458_09075, A458_09540, A458_11210; 3-hydroxyacyl-CoA dehydrogenase / enoyl-CoA hydratase / 3-hydroxybutyryl-CoA epimerase / enoyl-CoA isomerase: fadB.
19. (S)-3-Hydroxyoctanoyl-CoA <=> 3-Oxooctanoyl-CoA. (S)-3-Hydroxyoctanoyl-CoA + NAD+ <=> 3-Oxooctanoyl-CoA + NADH + H+ (R04745, EC 1.1.1.35). Catalysed by 3-hydroxyacyl-CoA dehydrogenase / enoyl-CoA hydratase / 3-hydroxybutyryl-CoA epimerase / enoyl-CoA isomerase: fadB; 3-hydroxyacyl-CoA dehydrogenase: A458_20855.
20. 3-Oxooctanoyl-CoA <=> Hexanoyl-CoA + Acetyl-CoA. Hexanoyl-CoA + Acetyl-CoA <=> CoA + 3-Oxooctanoyl-CoA (R04747, EC 2.3.1.16). Catalysed by acetyl-CoA acyltransferase: fadA, A458_13290.
21. Hexanoyl-CoA => trans-Hex-2-enoyl-CoA. Hexanoyl-CoA + FAD <=> trans-Hex-2-enoyl-CoA + FADH2 (R04751, EC 1.3.8.1, 1.3.8.7, 1.3.99.-). Catalysed by butyryl-CoA dehydrogenase: A458_11245; acyl-CoA dehydrogenase: A458_03695, A458_09810, A458_12235; acyl-CoA dehydrogenase: fadE.
22. trans-Hex-2-enoyl-CoA <=> (S)-Hydroxyhexanoyl-CoA. (S)-Hydroxyhexanoyl-CoA <=> trans-Hex-2-enoyl-CoA + H2O (R04749, EC 4.2.1.17). Catalysed by enoyl-CoA hydratase: A458_09075, A458_09540, A458_11210; 3-hydroxyacyl-CoA dehydrogenase / enoyl-CoA hydratase / 3-hydroxybutyryl-CoA epimerase / enoyl-CoA isomerase: fadB.
23. (S)-Hydroxyhexanoyl-CoA <=> 3-Oxohexanoyl-CoA. (S)-Hydroxyhexanoyl-CoA + NAD+ <=> 3-Oxohexanoyl-CoA + NADH + H+ (R04748, EC 1.1.1.35). Catalysed by 3-hydroxyacyl-CoA dehydrogenase / enoyl-CoA hydratase / 3-hydroxybutyryl-CoA epimerase / enoyl-CoA isomerase: fadB; 3-hydroxyacyl-CoA dehydrogenase: A458_20855.
24. 3-Oxohexanoyl-CoA <=> Butanoyl-CoA + Acetyl-CoA. Acetyl-CoA + Butanoyl-CoA <=> CoA + 3-Oxohexanoyl-CoA (R01177, EC 2.3.1.16, 2.3.1.9). Catalysed by acetyl-CoA C-acetyltransferase: A458_04575, A458_11250; acetyl-CoA acyltransferase: fadA, A458_13290.
25. Butanoyl-CoA <=> Crotonoyl-CoA. Butanoyl-CoA + FAD <=> FADH2 + Crotonoyl-CoA (R01175, EC 1.3.8.1, 1.3.8.7, 1.3.99.-). Catalysed by butyryl-CoA dehydrogenase: A458_11245; acyl-CoA dehydrogenase: A458_03695, A458_09810, A458_12235; acyl-CoA dehydrogenase: fadE.
26. Crotonoyl-CoA <=> (S)-3-Hydroxybutanoyl-CoA. (S)-3-Hydroxybutanoyl-CoA <=> Crotonoyl-CoA + H2O (R03026, EC 4.2.1.17). Catalysed by enoyl-CoA hydratase: A458_09075, A458_09540, A458_11210; 3-hydroxyacyl-CoA dehydrogenase / enoyl-CoA hydratase / 3-hydroxybutyryl-CoA epimerase / enoyl-CoA isomerase: fadB.
27. (S)-3-Hydroxybutanoyl-CoA <=> Acetoacetyl-CoA. (S)-3-Hydroxybutanoyl-CoA + NAD+ <=> Acetoacetyl-CoA + NADH + H+ (R01975, EC 1.1.1.35). Catalysed by 3-hydroxyacyl-CoA dehydrogenase / enoyl-CoA hydratase / 3-hydroxybutyryl-CoA epimerase / enoyl-CoA isomerase: fadB; 3-hydroxyacyl-CoA dehydrogenase: A458_20855.
28. Acetoacetyl-CoA <=> Acetyl-CoA. 2 Acetyl-CoA <=> CoA + Acetoacetyl-CoA (R00238, EC 2.3.1.16, 2.3.1.9). Catalysed by acetyl-CoA C-acetyltransferase: A458_04575, A458_11250; acetyl-CoA acyltransferase: fadA, A458_13290.

[Reaction sequence 3 (genes listed for only part of it)]
1. Acetyl-CoA => Malonyl-CoA. ATP + Acetyl-CoA + HCO3- <=> ADP + Orthophosphate + Malonyl-CoA (R00742, EC 6.4.1.2). Catalysed by acetyl-CoA carboxylase, biotin carboxylase subunit: A458_04310; acetyl-CoA carboxylase carboxyl transferase subunit alpha: A458_08335; acetyl-CoA carboxylase carboxyl transferase subunit beta: A458_11875; acetyl-CoA carboxylase biotin carboxyl carrier protein: A458_04315.
2. Malonyl-CoA => Malonyl-[acyl-carrier protein]. Malonyl-CoA + Acyl-carrier protein <=> CoA + Malonyl-[acyl-carrier protein] (R01626, EC 2.3.1.39). Catalysed by [acyl-carrier-protein] S-malonyltransferase: A458_13870.
3. From the substrate of step 1: Acetyl-CoA => Acetyl-[acyl-carrier protein]. Reaction R01624. No gene is listed for this step.
4. Acetyl-[acyl-carrier protein] + Malonyl-[acyl-carrier protein] => Acetoacetyl-[acp]. Reaction R04355 (A458_11380, A458_13855), as in step 1 of reaction sequence 1.

[Further reactions]
  Hexadecanoic acid => Palmitoyl-CoA. ATP + Hexadecanoic acid + CoA <=> AMP + Palmitoyl-CoA + Diphosphate (R01280, EC 6.2.1.3). Catalysed by long-chain-fatty-acid---CoA ligase: A458_15495, A458_15500, A458_20820.
  Hexadecanoyl-[acp] => 3-Oxostearoyl-[acp]. Hexadecanoyl-[acp] + Malonyl-[acyl-carrier protein] <=> 3-Oxostearoyl-[acp] + Acyl-carrier protein + CO2 (R07762, EC 2.3.1.179, 2.3.1.41). Catalysed by 3-oxoacyl-[acyl-carrier-protein] synthase I: A458_11380; 3-oxoacyl-[acyl-carrier-protein] synthase II: A458_13855.
  3-Oxostearoyl-[acp] => (3R)-3-Hydroxyoctadecanoyl-[acyl-carrier protein]. 3-Oxostearoyl-[acp] + NADPH + H+ <=> (3R)-3-Hydroxyoctadecanoyl-[acyl-carrier protein] + NADP+ (R07763, EC 1.1.1.100). Catalysed by 3-oxoacyl-[acyl-carrier protein] reductase: fabG, A458_10800.
  (3R)-3-Hydroxyoctadecanoyl-[acyl-carrier protein] => (2E)-Octadecenoyl-[acp]. (3R)-3-Hydroxyoctadecanoyl-[acyl-carrier protein] <=> (2E)-Octadecenoyl-[acp] + H2O (R07764, EC 2.3.1.-, 4.2.1.-). Catalysed by 3-hydroxyacyl-[acyl-carrier-protein] dehydratase: fabZ.
  (2E)-Octadecenoyl-[acp] => Octadecanoyl-[acyl-carrier protein]. (2E)-Octadecenoyl-[acp] + NADH + H+ <=> Octadecanoyl-[acyl-carrier protein] + NAD+ (R07765, EC 1.3.1.9). Catalysed by enoyl-[acyl-carrier protein] reductase I: A458_09475.
  Links Stearoyl-CoA and Oleoyl-CoA. Stearoyl-CoA + 2 Ferrocytochrome b5 + Oxygen + 2 H+ <=> Oleoyl-CoA + 2 Ferricytochrome b5 + 2 H2O (R02222, EC 1.14.19.1). Catalysed by stearoyl-CoA desaturase (Delta-9 desaturase): A458_21150.

Name of this pathway: Fatty acid metabolism - Stutzerimonas stutzeri CCUG 29243
KEGG pathway psc01212
Class: Pathway map

[Modules complete in this genome]
  beta-Oxidation, acyl-CoA synthesis (M00086)
  Fatty acid biosynthesis, elongation (M00083)
  beta-Oxidation (M00087)
